367737.6 (emmamglass/PATHGENN): Glycerolipid metabolism
Organism: Aliarcobacter butzleri RM4018
4 reactions and 6 genes.
The model file names no subsystems; reactions are grouped by the subsystem or pathway that their identifiers have in BiGG, VMH, KEGG or MetaCyc, so a group may be only a fragment of its pathway.
Identifiers like hmn:HM131_02660 are KEGG genes, often of other species, which seem to stand in for this genome's matching genes.

- Phosphatidylglycerol + Diglucosyl-diacylglycerol ⇌ Glycerophosphoglycoglycerolipid + 1,2-Diacyl-sn-glycerol in the cytosol. Phosphatidylglycerol:Membrane-Derived-Oligosaccharide-D-Glucose Glycerophosphotransferase (EC 2.7.8.20), encoded by hmn:HM131_02660 or tum:CBW65_10910.
- 1,2-Diacyl-sn-glycerol + ATP ⇌ 1,2-diacyl-sn-glycerol 3-phosphate + ADP + H+ in the cytosol. ATP:1,2-diacylglycerol 3-phosphotransferase (EC 2.7.1.107), encoded by apr:Apre_0330 or rbs:RHODOSMS8_01807 or abu:Abu_1819.
- UDP-glucose + 1,2-Diacyl-sn-glycerol ⇌ Glcbeta1->3acyl2Gro + UDP in the cytosol. UDPglucose:1,2-diacylglycerol 3-D-glucosyltransferase (EC 2.4.1.157, 2.4.1.336), encoded by ark:D6B99_08330.
- Glycerol + ATP ⇌ ADP + H+ + Glycerol-3-phosphate in the cytosol. ATP:glycerol 3-phosphotransferase (EC 2.7.1.30), no gene assigned.

Genes: apr:Apre_0330, rbs:RHODOSMS8_01807, abu:Abu_1819, ark:D6B99_08330, hmn:HM131_02660, tum:CBW65_10910